AGORA2 Bacillus cereus str Schrouff: Sulfur metabolism
Organism: Bacillus cereus str Schrouff
12 reactions and 29 genes.

1. S-Alkyl-L-cysteine S-oxide alkyl-sulfenate-lyase
   S-Alkyl-L-cysteine S-oxide ⇌ 2-aminoacrylic acid + Alkyl sulfenate  (cytosol)
   Genes: WP_001175811.1 or WP_000122296.1 or WP_001201921.1 or IAW_RS21475 or IAW_RS03160

2. Adenosine phosphosulfate reductase (Menaquinol), EC 1.8.4.8
   Menaquinol 8 + Phosphoadenosine phosphosulfate → 2 H+ + Menaquinone 8 + adenosine 3,5-bismonophosphate(4-) + Sulfite  (cytosol)
   Genes: 718221.3.3530_12.peg

3. Sulfite reductase (ferredoxin), EC 1.8.7.1
   3 Oxidized ferredoxin + 3 H2O + Hydrogen sulfide ⇌ 3 Reduced ferredoxin + 2 H+ + Sulfite  (cytosol)
   Genes: IAW_RS17260

4. sulfite reductase (NADPH2), EC 1.8.1.2
   5 H+ + 3 NADPH + Sulfite → 3 H2O + Hydrogen sulfide + 3 NADP+  (cytosol)
   Genes: 718221.3.133_15.peg

5. Thiosulfate thiol sulfurtransferase
   2 Reduced glutathione + thiosulfate(2-) ⇌ Oxidized glutathione + Hydrogen sulfide + Sulfite  (cytosol)
   Genes: WP_001020767.1 or WP_000439896.1 or IAW_RS02475 or IAW_RS02300 or WP_000973781.1

6. thiol-containing-reductant:hydroperoxide oxidoreductase
   2 Aryl thiol + Hydroperoxide ⇌ H2O + alcohol + Oxidized thiol-containing reductant (R-S-S-R)  (cytosol)
   Genes: WP_000924420.1 or WP_000633712.1

7. 2-mercaptoethanesulfonate,acetoacetate:NADP+ oxidoreductase
   Acetoacetate + Coenzyme M + NADP+ ⇌ CO2 + NADPH + 2-(2-Oxopropylthio)ethanesulfonate  (cytosol)
   Genes: WP_001288077.1

8. S-Methyl-3-phospho-1-thio-D-glycerate phosphohydrolase
   H2O + S-Methyl-3-phospho-1-thio-D-glycerate ⇌ H+ + S-Methyl-1-thio-D-glycerate + phosphate  (cytosol)
   Genes: IAW_RS09730 or WP_001024238.1 or IAW_RS13895 or WP_016077785.1

9. Sulfoacetaldehyde acetyltransferase, EC 2.3.3.15
   phosphate + Sulfoacetaldehyde → Acetyl phosphate + H+ + Sulfite  (cytosol)
   Genes: IAW_RS13330

10. FMN-dependent monooxygenase taurine
   Reduced FMN + O2 + Taurine → Aminoacetaldehyde + FMN + H2O + H+ + Sulfite  (cytosol)
   Genes: IAW_RS25585 or WP_000422263.1 or IAW_RS10125

11. AMP,sulfite:thioredoxin-disulfide oxidoreductase(adenosine-5-phosphosulfate-forming), EC 1.8.4.10
   H2O + Phosphoadenosine phosphosulfate + Reduced thioredoxin → AMP + 2 H+ + phosphate + Sulfite + Oxidized thioredoxin  (cytosol)
   Genes: IAW_RS17275 and IAW_RS17275

12. Thioredoxin reductase (EC 1.8.1.9)
   H+ + NADPH + Oxidized thioredoxin ⇌ NADP+ + Reduced thioredoxin  (cytosol)
   Genes: IAW_RS16920 or IAW_RS27170 or IAW_RS21575 or IAW_RS22570

Genes: WP_001175811.1, WP_000122296.1, WP_001201921.1, IAW_RS21475, IAW_RS03160, 718221.3.3530_12.peg, IAW_RS17260, WP_000924420.1, WP_000633712.1, WP_001288077.1, IAW_RS09730, WP_001024238.1, IAW_RS13895, WP_016077785.1, IAW_RS17275, IAW_RS13330, 718221.3.133_15.peg, IAW_RS25585, WP_000422263.1, IAW_RS10125, IAW_RS16920, IAW_RS27170, IAW_RS21575, IAW_RS22570, WP_001020767.1, WP_000439896.1, IAW_RS02475, IAW_RS02300, WP_000973781.1